# Glycerophospholipid metabolism - Staphylococcus aureus subsp. aureus COL (MRSA)
KEGG pathway sac00564
Organism: Staphylococcus aureus subsp. aureus COL (MRSA) (Prokaryotes > Bacteria > Bacilli > Staphylococcus)
Projected from a reference pathway through KEGG orthologs, so not all of it need apply to this organism.
Class: Metabolism > Lipid metabolism

Reactions:
  Phosphatidate => CDP-diacylglycerol. CTP + Phosphatidate <=> Diphosphate + CDP-diacylglycerol (R01799, EC 2.7.7.41). Catalysed by phosphatidate cytidylyltransferase: cdsA (SACOL1280).
  1,2-Diacyl-sn-glycerol => Phosphatidate. ATP + 1,2-Diacyl-sn-glycerol <=> ADP + Phosphatidate (R02240, EC 2.7.1.107). Catalysed by diacylglycerol kinase (ATP): SACOL1958.
  Phosphatidylcholine => Choline phosphate + 1,2-Diacyl-sn-glycerol. Phosphatidylcholine + H2O <=> 1,2-Diacyl-sn-glycerol + Choline phosphate (R01312, EC 3.1.4.3). Catalysed by phospholipase C: hlb (SACOL2003).
  sn-Glycero-3-phosphocholine => sn-Glycerol 3-phosphate + Choline. sn-Glycero-3-phosphocholine + H2O <=> Choline + sn-Glycerol 3-phosphate (R01030, EC 3.1.4.46). Catalysed by glycerophosphoryl diester phosphodiesterase: SACOL0031, SACOL0962, SACOL0207, SACOL1130, SACOL1770.
  sn-Glycerol 3-phosphate <=> Glycerone phosphate. sn-Glycerol 3-phosphate + NAD+ <=> Glycerone phosphate + NADH + H+ (R00842, EC 1.1.1.94). Catalysed by glycerol-3-phosphate dehydrogenase (NAD(P)+): gpsA (SACOL1514).
  1-Acyl-sn-glycerol 3-phosphate => Phosphatidate. Phosphatidate + CoA <=> 1-Acyl-sn-glycerol 3-phosphate + Acyl-CoA (R02241, EC 2.3.1.51). Catalysed by 1-acyl-sn-glycerol-3-phosphate acyltransferase: SACOL1776.
  sn-Glycerol 1-phosphate => Heptaprenylglyceryl phosphate. sn-Glycerol 1-phosphate + all-trans-Heptaprenyl diphosphate <=> Heptaprenylglyceryl phosphate + Diphosphate (R12699, EC 2.5.1.-). Catalysed by heptaprenylglyceryl phosphate synthase: SACOL1967.
  Heptaprenylglycerol => Diacetylheptaprenylglycerol. Heptaprenylglycerol + 2 Acetyl-CoA <=> Diacetylheptaprenylglycerol + 2 CoA (R12701, EC 2.3.1.-). Catalysed by heptaprenylglycerol acetyltransferase: SACOL0827.
  sn-Glycerol 3-phosphate <=> Glycerone phosphate. sn-Glycerol 3-phosphate + NADP+ <=> Glycerone phosphate + NADPH + H+ (R00844, EC 1.1.1.94). Catalysed by glycerol-3-phosphate dehydrogenase (NAD(P)+): gpsA.
  sn-Glycerol 3-phosphate <=> Glycerone phosphate. sn-Glycerol 3-phosphate + FAD <=> Glycerone phosphate + FADH2 (R00848, EC 1.1.5.3). Catalysed by glycerol-3-phosphate dehydrogenase: glpD (SACOL1321).
  sn-Glycerol 3-phosphate => CDP-glycerol. CTP + sn-Glycerol 3-phosphate <=> Diphosphate + CDP-glycerol (R00856, EC 2.7.7.39). Catalysed by glycerol-3-phosphate cytidylyltransferase: tagD (SACOL0698).
  sn-Glycerol 3-phosphate => 1-Acyl-sn-glycerol 3-phosphate. Acyl phosphate + sn-Glycerol 3-phosphate <=> 1-Acyl-sn-glycerol 3-phosphate + Orthophosphate (R12241, EC 2.3.1.275). Catalysed by acyl phosphate:glycerol-3-phosphate acyltransferase: SACOL1388.
  Phosphatidylethanolamine => Ethanolamine phosphate + 1,2-Diacyl-sn-glycerol. Phosphatidylethanolamine + H2O <=> 1,2-Diacyl-sn-glycerol + Ethanolamine phosphate (R02052, EC 3.1.4.3). Catalysed by phospholipase C: hlb.
  sn-Glycero-3-phosphoethanolamine => Ethanolamine + sn-Glycerol 3-phosphate. sn-Glycero-3-phosphoethanolamine + H2O <=> Ethanolamine + sn-Glycerol 3-phosphate (R01470, EC 3.1.4.46). Catalysed by glycerophosphoryl diester phosphodiesterase: SACOL0031, SACOL0962, SACOL0207, SACOL1130, SACOL1770.
  CDP-diacylglycerol => Phosphatidylglycerophosphate. CDP-diacylglycerol + sn-Glycerol 3-phosphate <=> CMP + Phosphatidylglycerophosphate (R01801, EC 2.7.8.5). Catalysed by CDP-diacylglycerol---glycerol-3-phosphate 3-phosphatidyltransferase: pgsA (SACOL1302).
  Phosphatidylglycerol => 1,2-Diacyl-sn-glycerol + 1,2-Diacyl-sn-glycerol. Phosphatidylglycerol + H2O <=> 1,2-Diacyl-sn-glycerol + sn-Glycerol 3-phosphate (R02027, EC 3.1.4.3). Catalysed by phospholipase C: hlb.
  Phosphatidylglycerol => Cardiolipin. 2 Phosphatidylglycerol <=> Cardiolipin + Glycerol (R07390, EC 2.7.8.-). Catalysed by cardiolipin synthase A/B: cls1 (SACOL1351), cls2 (SACOL2079).

Other genes on the map:
  SACOL1814: lysophospholipase, putative [K01048; EC 3.1.1.5]
